One subsystem of 1496.2548.PATRIC.KEGGprot.bhi (csbl/cdifficile_diet_interactions), a genome-scale metabolic model of an organism or community that the file does not name: 17 reactions and 25 genes.
The model file names no subsystems; reactions are grouped by the subsystem or pathway that their identifiers have in BiGG, VMH, KEGG or MetaCyc, so a group may be only a fragment of its pathway.
Identifiers like cdf:CD630_22400 are KEGG genes, often of other species, which seem to stand in for this genome's matching genes.

1. N-Acetylneuraminate pyruvate-lyase (N-acetyl-D-mannosamine-forming), EC 4.1.3.3
   5-acetamido-3,5-dideoxy-D-glycero-beta-D-galacto-non-2-ulopyranosonate <-> N-Acetyl-D-mannosamine + Pyruvate  (cytosol)
   Genes: cdf:CD630_22400

2. Protein-N(pai)-phosphohistidine:sugar N(pai)-phosphotransferase, EC 2.7.1.69
   N-Acetylmuramate + Protein N-pros-phosphohistidine <-> Protein histidine + 2-acetamido-3-O-[(1R)-1-carboxylatoethyl]-2-deoxy-6-O-phosphonato-beta-D-glucopyranose  (cytosol)
   Genes: cdc:CD196_2894 or cdc:CD196_2815 or cdc:CD196_2357 or cdc:CD196_2845

3. Protein-N(pai)-phosphohistidine:sugar N(pai)-phosphotransferase, EC 2.7.1.69
   N-Acetyl-beta-D-glucosamine + Protein N-pros-phosphohistidine <-> N-Acetyl-D-glucosamine 6-phosphate + Protein histidine  (cytosol)
   Genes: cdc:CD196_2881

4. N-Acetyl-D-glucosamine-6-phosphate amidohydrolase, EC 3.5.1.25
   N-Acetyl-D-glucosamine 6-phosphate + H2O <-> Acetate + D-Glucosamine phosphate  (cytosol)
   Genes: mrub:DEO27_009135 or cdc:CD196_0886 or cdc:CD196_3229 or tto:Thethe_02000

5. D-Glucosamine-6-Phosphate Aminohydrolase (Ketol Isomerizing), EC 3.5.99.6
   H2O + D-Glucosamine phosphate <-> 6-O-phosphonato-beta-D-fructofuranose + NH3  (cytosol)
   Genes: cdc:CD196_0887

6. Phosphoglucosamine Mutase, EC 5.4.2.10
   D-Glucosamine phosphate <-> D-Glucosamine1-phosphate  (cytosol)
   Genes: cdc:CD196_0131

7. Glucosamine-1-Phosphate N-Acetyltransferase, EC 2.3.1.157
   D-Glucosamine1-phosphate + Acetyl-CoA -> CoA + H+ + N-Acetyl-D-glucosamine1-phosphate  (cytosol)
   Genes: cdc:CD196_3306

8. Udp-N-Acetylglucosamine Diphosphorylase, EC 2.7.7.23
   N-Acetyl-D-glucosamine1-phosphate + UTP <-> PPi + UDP-N-acetylglucosamine  (cytosol)
   Genes: cdc:CD196_3306

9. Phosphoenolpyruvate:Udp-N-Acetyl-D-Glucosamine 1-Carboxyvinyl-Transferase, EC 2.5.1.7
   UDP-N-acetylglucosamine + Phosphoenolpyruvate -> UDP-N-acetylglucosamine enolpyruvate + Phosphate  (cytosol)
   Genes: pdc:CDIF630_00239 or sox:TM7x_02965

10. UDP-N-acetylmuramate:NADP+ oxidoreductase, EC 1.1.1.158, 1.3.1.98
   NADP + UDP-MurNAc <-> NADPH + H+ + UDP-N-acetylglucosamine enolpyruvate  (cytosol)
   Genes: cdf:CD630_34020

11. UDP-N-acetylmuramate:NADP+ oxidoreductase, EC 1.1.1.158, 1.3.1.98
   UDP-MurNAc + NAD <-> NADH + H+ + UDP-N-acetylglucosamine enolpyruvate  (cytosol)
   Genes: cdf:CD630_34020

12. UDP-N-acetyl-D-glucosamine 2-epimerase, EC 5.1.3.14
   UDP-N-acetylglucosamine <-> UDP-N-acetyl-D-mannosamine  (cytosol)
   Genes: cdc:CD196_0909

13. Udp-N-Acetylglucosamine Hydro-Lyase (Inverting; Udp-2-Acetamido-2,6-Dideoxy-Beta-L-Arabino-Hexos-4-Ulose-Forming), EC 4.2.1.115
   UDP-N-acetylglucosamine -> UDP-2-acetamido-2,6-dideoxy-beta-L-arabino-4-hexulose + H2O  (cytosol)
   Genes: gah:GAH_01467

14. Atp:D-Glucosamine 6-Phosphotransferase, EC 2.7.1.1, 2.7.1.8
   GLUM + ATP <-> ADP + H+ + D-Glucosamine phosphate  (cytosol)
   Genes: palb:EJC50_28960 or soh:D1869_12900

15. N-Acetyl-D-glucosamine 6-phosphate 2-epimerase, EC 5.1.3.9
   N-Acetyl-D-glucosamine 6-phosphate <-> N-Acetylmannosamine 6-phosphate  (cytosol)
   Genes: cdf:CD630_22410 or noe:CLI64_15455 or len:LEP3755_23670

16. N-Acetylmuramate 6-Phosphate Hydro-Lyase (N-Acetyl-D-Glucosamine 6-Phosphate Forming), EC 4.2.1.126
   2-acetamido-3-O-[(1R)-1-carboxylatoethyl]-2-deoxy-6-O-phosphonato-beta-D-glucopyranose + H2O <-> D-Lactate + N-Acetyl-D-glucosamine 6-phosphate  (cytosol)
   Genes: cdc:CD196_2834

17. chitobiose N-acetylglucosaminohydrolase, EC 3.2.1.52
   Chitobiose + H2O <-> 2 N-Acetyl-beta-D-glucosamine  (cytosol)
   Genes: abra:BN85314460

Subsystem: Amino sugar and nucleotide sugar metabolism